One subsystem of Genome-scale model of Yarrowia lipolytica W29 (yhong075-sketch/iyali26_gem), a genome-scale metabolic model of Yarrowia lipolytica: 9 reactions and 8 genes.

1. 2-nonaprenyl-6-methoxy-1,4-benzoquinone methyltransferase, EC 2.1.1.201
   2-nonaprenyl-6-methoxy-1,4-benzoquinone + S-adenosyl-L-methionine -> 2-nonaprenyl-3-methyl-6-methoxy-1,4-benzoquinone + S-adenosyl-L-homocysteine  (mitochondria)
   Genes: YALI1_C25352g [YALI1C25352g]

2. 2-nonaprenyl-3-methyl-6-methoxy-1,4-benzoquinone hydroxylase, EC 1.14.13.253
   NADH + 2-nonaprenyl-3-methyl-6-methoxy-1,4-benzoquinone + oxygen -> H2O + NAD + 3-demethylubiquinone-9  (mitochondria)
   Genes: YALI1_E18269g [YALI1E18269g] and YALI1_F34675g [YALI1F34675g]

3. 3-demethylubiquinone-9 3-O-methyltransferase, EC 2.1.1.64
   S-adenosyl-L-methionine + 3-demethylubiquinone-9 -> ubiquinone-9 + S-adenosyl-L-homocysteine  (mitochondria)
   Genes: YALI1_B20835g [YALI1B20835g]

4. 2-methoxy-6-(all-trans-nonaprenyl)phenol monooxygenase
   2-methoxy-6-(all-trans-nonaprenyl)phenol + oxygen -> H2O + 2-nonaprenyl-6-methoxy-1,4-benzoquinone  (mitochondria)

5. nonaprenyl 4-hydroxybenzoate hydroxylase
   nonaprenyl 4-hydroxybenzoate + 0.5 oxygen -> H+_p+1 + 3-nonaprenyl-4,5-dihydroxybenzoate  (mitochondria)
   Genes: YALI1_A08781g [YALI1A08781g] and YALI1_B20527g [YALI1B20527g]

6. 3-nonaprenyl-4-hydroxy-5-methoxybenzoate decarboxylase
   H+_p+1 + 3-nonaprenyl-4-hydroxy-5-methoxybenzoate -> CO2 + 2-methoxy-6-(all-trans-nonaprenyl)phenol  (mitochondria)
   Genes: COBRAProtein29 [YALI1F34625g]

7. 4-hydroxybenzoate formation, EC 3.1.2.23
   H2O + 4-hydroxybenzoyl-CoA + 4 H+_p+1 -> CoA + 4-hydroxybenzoate  (mitochondria)

8. 4-hydroxybenzoate nonaprenyltransferase, EC 2.5.1.39
   4-hydroxybenzoate + nonaprenyl diphosphate -> diphosphate + nonaprenyl 4-hydroxybenzoate  (mitochondria)
   Genes: YALI1_F08349g [YALI1F08349g]

9. SAM:3-nonaprenyl-4,5-dihydroxybenzoate O-methyltransferase, EC 2.1.1.114
   S-adenosyl-L-methionine + 3-nonaprenyl-4,5-dihydroxybenzoate -> S-adenosyl-L-homocysteine + 3-nonaprenyl-4-hydroxy-5-methoxybenzoate  (mitochondria)
   Genes: YALI1_B20835g [YALI1B20835g]

Genes: YALI1_C25352g, YALI1_A08781g, YALI1_B20527g, COBRAProtein29, YALI1_B20835g, YALI1_F08349g, YALI1_E18269g, YALI1_F34675g

Subsystem: Ubiquinone and other terpenoid-quinone biosynthesis